One subsystem of 154 (SBRG/bigg_models), a genome-scale metabolic model of an organism or community that the file does not name: 12 reactions and 12 genes.

- D-Glucose 6-phosphate + NADP+ <-> 6-phospho-D-glucono-1,5-lactone + H+ + NADPH in the cytosol. Glucose 6-phosphate dehydrogenase (EC 1.1.1.363, 1.1.1.49), encoded by G2583_2304.
- 6-phospho-D-glucono-1,5-lactone + H2O -> 6-Phospho-D-gluconate + H+ in the cytosol. 6-phosphogluconolactonase (EC 3.1.1.31), encoded by G2583_0933.
- 6-Phospho-D-gluconate -> H2O + 2-Dehydro-3-deoxy-D-gluconate 6-phosphate in the cytosol. 6-phosphogluconate dehydratase (EC 4.2.1.12), encoded by G2583_2303.
- 2-Dehydro-3-deoxy-D-gluconate 6-phosphate -> Pyruvate + Glyceraldehyde 3-phosphate in the cytosol. 2-dehydro-3-deoxy-phosphogluconate aldolase (EC 4.1.2.14, 4.1.2.55), encoded by G2583_2302.
- Glyceraldehyde 3-phosphate + Sedoheptulose 7-phosphate <-> D-Fructose 6-phosphate + D-Erythrose 4-phosphate in the cytosol. Transaldolase (EC 2.2.1.2), encoded by G2583_2986 or G2583_0008.
- Sedoheptulose 1,7-bisphosphate <-> D-Erythrose 4-phosphate + Dihydroxyacetone phosphate in the cytosol. Sedoheptulose 1,7-bisphosphate D-glyceraldehyde-3-phosphate-lyase (EC 4.1.2, 4.1.2.13), encoded by G2583_3579.
- D-Erythrose 4-phosphate + D-Xylulose 5-phosphate <-> D-Fructose 6-phosphate + Glyceraldehyde 3-phosphate in the cytosol. Transketolase (EC 2.2.1.1), encoded by G2583_2987 or G2583_2987.
- alpha-D-Ribose 5-phosphate + D-Xylulose 5-phosphate <-> Glyceraldehyde 3-phosphate + Sedoheptulose 7-phosphate in the cytosol. Transketolase (EC 2.2.1.1), encoded by G2583_2987 or G2583_2987.
- ATP + Sedoheptulose 7-phosphate -> H+ + Sedoheptulose 1,7-bisphosphate + ADP in the cytosol. Phosphofructokinase (s7p) (EC 2.7.1, 2.7.1.11), encoded by G2583_4720.
- 6-Phospho-D-gluconate + NADP+ -> D-Ribulose 5-phosphate + CO2 + NADPH in the cytosol. Phosphogluconate dehydrogenase (EC 1.1.1.351, 1.1.1.44), encoded by G2583_2553.
- D-Ribulose 5-phosphate <-> D-Xylulose 5-phosphate in the cytosol. Ribulose 5-phosphate 3-epimerase (EC 5.1.3.1), encoded by G2583_4083.
- alpha-D-Ribose 5-phosphate <-> D-Ribulose 5-phosphate in the cytosol. Ribose-5-phosphate isomerase (EC 5.3.1.6), encoded by G2583_3569.

Genes: G2583_2302, G2583_2303, G2583_3579, G2583_2304, G2583_2553, G2583_4720, G2583_0933, G2583_4083, G2583_3569, G2583_2986, G2583_0008, G2583_2987

Subsystem: Pentose Phosphate Pathway